gapfilled_cpd15533_c0 (C-CoMP-STC/GEM-mit1002): Nicotinate and nicotinamide metabolism
Organism: an organism or community that the file does not name
12 reactions and 15 genes.
The model file names no subsystems; reactions are grouped by the subsystem or pathway that their identifiers have in BiGG, VMH, KEGG or MetaCyc, so a group may be only a fragment of its pathway.

1. NAD+ phosphohydrolase (rxn00076_c0), EC 3.6.1.22, 3.6.1.9
   H2O + NAD => AMP + 2 H+ + Nicotinamide ribonucleotide  (cytosol)
   Genes: 3676

2. Nicotinamide ribonucleotide phosphohydrolase (rxn01670_c0), EC 3.1.3.5
   H2O + Nicotinamide ribonucleotide => Phosphate + N-Ribosylnicotinamide  (cytosol)
   Genes: 684

3. Nicotinamide-D-ribonucleotide amidohydrolase (rxn01669_c0), EC 3.5.1.42
   H2O + Nicotinamide ribonucleotide <=> NH3 + Nicotinate ribonucleotide  (cytosol)
   Genes: 930

4. Nicotinate D-ribonucleotide phosphohydrolase (rxn02400_c0), EC 3.1.3.5
   H2O + Nicotinate ribonucleotide => Phosphate + Nicotinate D-ribonucleoside  (cytosol)
   Genes: 849 or 498 or 684

5. ATP:nicotinamide-nucleotide adenylyltransferase (rxn02155_c0), EC 2.7.7.1, 2.7.7.18
   ATP + Nicotinate ribonucleotide <=> PPi + Deamido-NAD  (cytosol)
   Genes: 1777

6. deamido-NAD+:ammonia ligase (AMP-forming) (rxn00138_c0), EC 6.3.1.5, 6.3.5.1
   ATP + NH3 + Deamido-NAD => NAD + PPi + AMP + 2 H+  (cytosol)
   Genes: 2637

7. ATP:nicotinamide-nucleotide adenylyltransferase (rxn00105_c0), EC 2.7.7.1, 2.7.7.18
   ATP + Nicotinamide ribonucleotide => NAD + PPi  (cytosol)
   Genes: 1777

8. NADPH:NAD+ oxidoreductase (B-specific) (rxn00083_c0), EC 1.6.1.1, 1.6.1.2, 1.6.1.3
   NAD + NADPH <=> NADH + NADP  (cytosol)
   Genes: 3260 or 3786 or 3788 or 3787

9. ATP:NAD+ 2'-phosphotransferase (rxn00077_c0), EC 2.7.1.23
   ATP + NAD => NADP + ADP + H+  (cytosol)
   Genes: 1392

10. L-aspartate:oxygen oxidoreductase (rxn00338_c0), EC 1.4.3.16
   O2 + L-Aspartate => H2O2 + H+ + Iminoaspartate  (cytosol)
   Genes: 2630

11. glycerone phosphate:iminosuccinate alkyltransferase (cyclizing) (rxn02988_c0), EC 2.5.1.72
   Glycerone-phosphate + Iminoaspartate => 2 H2O + Phosphate + Quinolinate  (cytosol)
   Genes: 1301

12. Nicotinate-nucleotide:pyrophosphate phosphoribosyltransferase (carboxylating) (rxn02402_c0), EC 2.4.2.19
   H+ + PRPP + Quinolinate => CO2 + PPi + Nicotinate ribonucleotide  (cytosol)
   Genes: 2905